Phenylalanine metabolism in an organism or community that the file does not name
Subsystem of hypothetical_demethylation_iNovo (GLBRC/iNovo), a genome-scale metabolic model of an organism or community that the file does not name. It holds 4 reactions and 9 genes.
The model file names no subsystems; reactions are grouped by the subsystem or pathway that their identifiers have in BiGG, VMH, KEGG or MetaCyc, so a group may be only a fragment of its pathway.

- Phenylalanine + 2-Oxoglutarate <=> Phenylpyruvate + L-glutamate in the cytosol. L-Phenylalanine:2-oxoglutarate aminotransferase, encoded by Saro_0446 or Saro_0695 or Saro_0792.
- CoA + 3-oxoadipyl-CoA => Succinyl-CoA + Acetyl-CoA in the cytosol. succinyl-CoA acetyl-CoA C-acyltransferase, encoded by Saro_0867.
- 2-oxopent-4-enoate + H2O => 4-hydroxy-2-oxopentanoate in the cytosol. 4-hydroxy-2-oxopentanoate hydrolase, encoded by Saro_3854 or Saro_3511 or Saro_3689.
- 4-hydroxy-2-oxopentanoate => Acetaldehyde + Pyruvate in the cytosol. 4-hydroxy-2-pentanoate pyruvate-lyase, encoded by Saro_3852 or Saro_3687.